phenylalanine degradation, tyrosinen metabolism in an organism or community that the file does not name
Subsystem of new_model_v2 (LewisLabUCSD/celegans_reconciliation), a genome-scale metabolic model of an organism or community that the file does not name. It holds 4 reactions and 3 genes.

1. Homogentisate 1,2-dioxygenase (HGNTOR_c), EC 1.13.11.5
   O2 + Homogentisate → H+ + 4-Maleylacetoacetate  (cytosol)
   Genes: W06D4.1
   Note: proteins: W06D4.1

2. Maleylacetoacetate isomerase (MACACI_c), EC 5.2.1.2
   4-Maleylacetoacetate ⇌ 4-Fumarylacetoacetate  (cytosol)
   Genes: K08F4.72
   Note: proteins: D1053.1

3. Fumarylacetoacetase (FUMAC_c), EC 3.7.1.2
   H2O + 4-Fumarylacetoacetate ⇌ H+ + Fumarate + Acetoacetate  (cytosol)
   Genes: K10C2.4
   Note: proteins: K10C2.4

4. Homogentisate 1,2-dioxygenase (HGNTOR_n), EC 1.13.11.5
   Homogentisate + O2 → 4-Maleylacetoacetate + H+  (nucleus)
   Genes: W06D4.1
   Note: proteins: W06D4.1

Genes: K10C2.4, K08F4.72, W06D4.1